Valine, leucine and isoleucine biosynthesis in Yersinia enterocolitica subsp. enterocolitica 8081
Subsystem of KBase model GCF_000009345.1, a genome-scale metabolic model of Yersinia enterocolitica subsp. enterocolitica 8081. It holds 9 reactions and 7 genes.
The model file names no subsystems; reactions are grouped by the subsystem or pathway that their identifiers have in BiGG, VMH, KEGG or MetaCyc, so a group may be only a fragment of its pathway.

- 2-Aceto-2-hydroxybutanoate <=> (R)-3-Hydroxy-3-methyl-2-oxopentanoate in the cytosol. (S)-2-Aceto-2-hydroxybutanoate:NADP+ oxidoreductase (isomerizing) (EC 1.1.1.86, 5.4.99.3), encoded by YE0155.
- NADP + 2,3-Dihydroxy-3-methylvalerate <=> NADPH + H+ + (R)-3-Hydroxy-3-methyl-2-oxopentanoate in the cytosol. (R)-2,3-Dihydroxy-3-methylpentanoate:NADP+ oxidoreductase (isomerizing) (EC 1.1.1.86), encoded by YE0155.
- Pyruvate + L-Valine <=> L-Alanine + 3-Methyl-2-oxobutanoate in the cytosol. L-Valine:pyruvate aminotransferase (EC 2.6.1.66), encoded by YE4161.
- H2O + Acetyl-CoA + 3-Methyl-2-oxobutanoate => CoA + H+ + 2-Isopropylmalate in the cytosol. acetyl-CoA:3-methyl-2-oxobutanoate C-acetyltransferase (thioester-hydrolysing, carboxymethyl-forming) (EC 2.3.3.13, 4.1.3.12), encoded by YE0654.
- 2-Isopropylmalate <=> H2O + 2-Isopropylmaleate in the cytosol. 2-Isopropylmalate hydro-lyase (EC 4.2.1.33), encoded by YE0651 or YE0652 or (YE0651 and YE0652).
- 3-Isopropylmalate <=> H2O + 2-Isopropylmaleate in the cytosol. 3-Isopropylmalate hydro-lyase (EC 4.2.1.33), encoded by YE0651 or YE0652 or (YE0651 and YE0652).
- NAD + 3-Isopropylmalate <=> NADH + H+ + 2-isopropyl-3-oxosuccinate in the cytosol. 3-Isopropylmalate:NAD+ oxidoreductase (EC 1.1.1.85), encoded by YE0653.
- 2,3-Dihydroxy-3-methylvalerate => H2O + 3MOP in the cytosol. (R)-2,3-Dihydroxy-3-methylpentanoate hydro-lyase (EC 4.2.1.9), encoded by YE0151.
- NADP + 2,3-Dihydroxy-isovalerate <=> NADPH + H+ + 2-Oxo-3-hydroxyisovalerate in the cytosol. (R)-2,3-Dihydroxy-3-methylbutanoate:NADP+ oxidoreductase (isomerizing) (EC 1.1.1.86), encoded by YE0155.